One subsystem of Gut microbiome atlas model msp_0106, a genome-scale metabolic model of Clostridiales bacterium UBA7273 / Firmicutes bacterium CAG:240 (metagenomic species pangenome msp_0106): 23 reactions.
The model file names no subsystems; reactions are grouped by the subsystem or pathway that their identifiers have in BiGG, VMH, KEGG or MetaCyc, so a group may be only a fragment of its pathway.

1. GTP:oxaloacetate carboxy-lyase (transphosphorylating), EC 4.1.1.32
   Oxaloacetate + GTP + H+ -> CO2 + GDP + Phosphoenolpyruvate  (cytosol)

2. 2-Phospho-D-glycerate hydro-lyase, EC 4.2.1.11
   2-Phospho-D-glycerate <-> H2O + Phosphoenolpyruvate  (cytosol)

3. (S)-Lactate:NAD+ oxidoreductase, EC 1.1.1.27
   NADH + Pyruvate + H+ -> NAD + L-Lactate  (cytosol)

4. ITP:oxaloacetate carboxy-lyase (transphosphorylating), EC 4.1.1.32
   Oxaloacetate + H+ + ITP -> CO2 + Phosphoenolpyruvate + IDP  (cytosol)

5. Ethanol:NADP+ oxidoreductase, EC 1.1.1.2, 1.1.1.71
   NADP + Ethanol <-> NADPH + H+ + Acetaldehyde  (cytosol)

6. Acetaldehyde:NAD+ oxidoreductase, EC 1.2.1.3, 1.2.1.5
   H2O + NAD + Acetaldehyde -> NADH + Acetate + 2 H+  (cytosol)

7. Acetate:CoA ligase (AMP-forming), EC 6.2.1.1
   ATP + CoA + Acetate + H+ -> PPi + AMP + Acetyl-CoA  (cytosol)

8. acetyl-CoA:enzyme N6-(dihydrolipoyl)lysine S-acetyltransferase, EC 2.3.1.12
   Acetyl-CoA + Dihydrolipoamide <-> CoA + S-Acetyldihydrolipoamide  (cytosol)

9. Ethanol:NAD+ oxidoreductase, EC 1.1.1.1, 1.1.1.71
   NAD + Ethanol <-> NADH + H+ + Acetaldehyde  (cytosol)

10. alpha-D-Glucose 1-phosphate 1,6-phosphomutase, EC 5.4.2.2, 5.4.2.5
   Glucose-1-phosphate <-> D-glucose-6-phosphate  (cytosol)

11. alpha-D-Glucose 6-phosphate ketol-isomerase, EC 5.1.3.15, 5.3.1.9
   D-glucose-6-phosphate <-> beta-D-Glucose 6-phosphate  (cytosol)

12. beta-D-Glucose 6-phosphate ketol-isomerase, EC 5.3.1.9
   beta-D-Glucose 6-phosphate <-> D-fructose-6-phosphate  (cytosol)

13. D-Glyceraldehyde-3-phosphate ketol-isomerase, EC 5.3.1.1
   Glyceraldehyde3-phosphate <-> Glycerone-phosphate  (cytosol)

14. D-Glyceraldehyde-3-phosphate:NAD+ oxidoreductase(phosphorylating), EC 1.2.1.12, 1.2.1.13, 1.2.1.59
   NAD + Phosphate + Glyceraldehyde3-phosphate <-> NADH + 1,3-Bisphospho-D-glycerate  (cytosol)

15. ATP:3-phospho-D-glycerate 1-phosphotransferase, EC 2.7.2.3
   ADP + 1,3-Bisphospho-D-glycerate -> ATP + H+ + 3-Phosphoglycerate  (cytosol)

16. 2-Phospho-D-glycerate 2,3-phosphomutase, EC 5.4.2.1, 5.4.2.4
   2-Phospho-D-glycerate <-> 3-Phosphoglycerate  (cytosol)

17. alpha-D-Glucose 1-epimerase, EC 5.1.3.3
   D-Glucose <-> beta-D-Glucose  (cytosol)

18. ATP:D-glucose 6-phosphotransferase, EC 2.7.1.1, 2.7.1.2
   ATP + beta-D-Glucose -> ADP + beta-D-Glucose 6-phosphate  (cytosol)

19. Arbutin 6-phosphate glucohydrolase, EC 3.2.1.86
   H2O + Arbutin-6P -> Quinol + beta-D-Glucose 6-phosphate  (cytosol)

20. Salicin 6-phosphate glucohydrolase, EC 3.2.1.86
   H2O + Salicin-6P -> beta-D-Glucose 6-phosphate + Saligenin  (cytosol)

21. pyruvate:ferredoxin 2-oxidoreductase (CoA-acetylating), EC 1.2.7.1
   CoA + Pyruvate + 2 Oxidizedferredoxin -> CO2 + Acetyl-CoA + 2 H+ + 2 Reducedferredoxin  (cytosol)

22. pyruvate:thiamin diphosphate acetaldehydetransferase, EC 1.2.4.1, 2.2.1.6, 4.1.1.1
   Pyruvate + TPP + H+ -> CO2 + 2-Hydroxyethyl-ThPP  (cytosol)

23. 2-(alpha-Hydroxyethyl)thiamine diphosphate:lipoamide, EC 1.2.4.1
   Lipoamide + 2-Hydroxyethyl-ThPP -> TPP + S-Acetyldihydrolipoamide  (cytosol)

Subsystem: Glycolysis / Gluconeogenesis